BY (cumbof/muODE): glucosylglycerol biosynthesis
Organism: an organism or community that the file does not name
5 reactions and 1 gene.

- Glucose-1-phosphate ⇌ D-glucose-6-phosphate in the cytosol. alpha-D-Glucose 1-phosphate 1,6-phosphomutase (EC 5.4.2.2), encoded by CM170637_1_3411.
- Ribose 1-phosphate ⇌ ribose-5-phosphate in the cytosol. D-Ribose 1,5-phosphomutase (EC 5.4.2.2), encoded by CM170637_1_3411.
- alpha-D-Hexose 1-phosphate ⇌ alpha-D-Hexose 6-phosphate in the cytosol. alpha-D-Hexose 1-phosphate 1,6-phosphomutase (EC 5.4.2.2), encoded by CM170637_1_3411.
- Glucose-1-phosphate ⇌ beta-D-Glucose 6-phosphate in the cytosol. alpha-D-glucose 1,6-phosphomutase (EC 5.4.2.2), encoded by CM170637_1_3411.
- Ribose 1-phosphate ⇌ alpha-D-Ribose 5-phosphate in the cytosol. D-Ribose 1,5-phosphomutase (EC 5.4.2.2), encoded by CM170637_1_3411.